D-Alanine metabolism in Legionella pneumophila subsp. fraseri
Subsystem of 91892.16 (emmamglass/PATHGENN), a genome-scale metabolic model of Legionella pneumophila subsp. fraseri. It holds 4 reactions and 9 genes.
The model file names no subsystems; reactions are grouped by the subsystem or pathway that their identifiers have in BiGG, VMH, KEGG or MetaCyc, so a group may be only a fragment of its pathway.
The model names genes by KEGG entries, such as lph:LPV_0863. These are probably homologs, not this organism's own genes.

- L-Alanine ⇌ D-Alanine in the cytosol. ALAR (EC 5.1.1.1), encoded by lph:LPV_0863.
- D-Alanine + (Ribitol phosphate)n + ATP ⇌ O-D-Alanyl-poly(ribitol phosphate) + PPi + AMP + H+ in the cytosol. D-Alanine:poly(ribitol phosphate) ligase (AMP-forming) (EC 6.1.1.13), encoded by lph:LPV_2236 or lok:Loa_02087 or lpo:LPO_2300 or lpf:lpl1910.
- ATP + 2 D-Alanine → ADP + Phosphate + H+ + Ala-Ala in the cytosol. ALAALAr (EC 6.3.2.4), encoded by thq:T2812B_01870 or lpf:lpl2535 or wch:wcw_0017.
- 2-Oxoglutarate + D-Alanine ⇌ Pyruvate + D-Glutamate in the cytosol. D-Alanine Aminotransferase (EC 2.6.1.21), encoded by lph:LPV_1642.

Genes: lph:LPV_2236, lok:Loa_02087, lpo:LPO_2300, lpf:lpl1910, lph:LPV_0863, thq:T2812B_01870, lpf:lpl2535, wch:wcw_0017, lph:LPV_1642